A KEGG organism pathway
Organism: Microbacterium sp. Nx66 (Prokaryotes > Bacteria > Actinomycetota > Microbacterium)
The steps and any description are KEGG's general ones. This genome's genes are matched to them by orthology.
Only part of this genome's gene assignments is listed here.

[Reactions]
- Pantetheine 4'-phosphate <=> Dephospho-CoA. ATP + Pantetheine 4'-phosphate <=> Diphosphate + Dephospho-CoA (R03035, EC 2.7.7.3). Catalysed by pantetheine-phosphate adenylyltransferase: coaD (MICNX66_1550).
- L-Valine <=> 3-Methyl-2-oxobutanoic acid. L-Valine + 2-Oxoglutarate <=> 3-Methyl-2-oxobutanoic acid + L-Glutamate (R01214, EC 2.6.1.42). Catalysed by branched-chain amino acid aminotransferase: ilvE (MICNX66_1519).
- Pantothenate => D-4'-Phosphopantothenate. ATP + Pantothenate <=> ADP + D-4'-Phosphopantothenate (R03018, EC 2.7.1.33). Catalysed by type I pantothenate kinase: coaA (MICNX66_0834).
- 3-Aminopropanal => beta-Alanine. 3-Aminopropanal + NAD+ + H2O <=> beta-Alanine + NADH + H+ (R00904, EC 1.2.1.3). Catalysed by aldehyde dehydrogenase (NAD+): dhaS (MICNX66_2038).
- CoA + Apo-[acyl-carrier protein] => Acyl-carrier protein + Adenosine 3',5'-bisphosphate. CoA + Apo-[acyl-carrier protein] <=> Adenosine 3',5'-bisphosphate + Acyl-carrier protein (R01625, EC 2.7.8.7). Catalysed by holo-[acyl-carrier protein] synthase: acpS (MICNX66_0836).
- Pyruvate => (S)-2-Acetolactate. (S)-2-Acetolactate + CO2 <=> 2 Pyruvate (R00226, EC 2.2.1.6). Catalysed by acetolactate synthase I/III small subunit: ilvH (MICNX66_1499).
- (S)-2-Acetolactate => (R)-2,3-Dihydroxy-3-methylbutanoate. (R)-2,3-Dihydroxy-3-methylbutanoate + NADP+ <=> (S)-2-Acetolactate + NADPH + H+ (R04439, EC 1.1.1.86). Catalysed by ketol-acid reductoisomerase: ilvC (MICNX66_1500).
- (R)-2,3-Dihydroxy-3-methylbutanoate => 3-Methyl-2-oxobutanoic acid. (R)-2,3-Dihydroxy-3-methylbutanoate <=> 3-Methyl-2-oxobutanoic acid + H2O (R04441, EC 4.2.1.9). Catalysed by dihydroxy-acid dehydratase: ilvD (MICNX66_1497).
- Pantetheine => Pantetheine 4'-phosphate. ATP + Pantetheine <=> ADP + Pantetheine 4'-phosphate (R02971, EC 2.7.1.33). Catalysed by type I pantothenate kinase: coaA.
- N-((R)-Pantothenoyl)-L-cysteine => (R)-4'-Phosphopantothenoyl-L-cysteine. ATP + N-((R)-Pantothenoyl)-L-cysteine <=> ADP + (R)-4'-Phosphopantothenoyl-L-cysteine (R04391, EC 2.7.1.33). Catalysed by type I pantothenate kinase: coaA.

Name of this pathway: Pantothenate and CoA biosynthesis - Microbacterium sp. Nx66
KEGG pathway minx00770
Class: Metabolism > Metabolism of cofactors and vitamins

[Modules complete in this genome]
- Valine/isoleucine biosynthesis, pyruvate => valine / 2-oxobutanoate => isoleucine (M00019)
- Coenzyme A biosynthesis, pantothenate => CoA (M00120)
